A KEGG organism pathway
Organism: Trematomus bernacchii (emerald rockcod) (Eukaryotes > Animals > Fishes > other Teleostei) (part 11 of 14)
Projected from a reference pathway through KEGG orthologs, so not all of it need apply to this organism.

Further reactions:
- Sphingosine <=> Sphingosine 1-phosphate. Sphingosine 1-phosphate + H2O <=> Sphingosine + Orthophosphate (R06521, EC 3.1.3.4). Catalysed by phospholipid phosphatase: 117473129, 117474702, plpp2a, plpp1a, 117488555, ppap2d, plpp2b, plpp3; sphingosine-1-phosphate phosphatase 1: 117492646, 117494616; sphingosine-1-phosphate phosphotase 2: sgpp2.
- Sphingosine <=> Psychosine. Psychosine + H2O <=> D-Galactose + Sphingosine (R13179, EC 3.2.1.46). Catalysed by galactosylceramidase: galcb (117486328).
- N-Acylsphingosine <=> Glucosylceramide. Glucosylceramide + H2O <=> D-Glucose + N-Acylsphingosine (R01498, EC 3.2.1.45). Catalysed by glucosylceramidase: gba1 (117480261); non-lysosomal glucosylceramidase: gba2 (117498017).
- N-Acylsphingosine <=> Sphingomyelin. Sphingomyelin + H2O <=> N-Acylsphingosine + Choline phosphate (R02541, EC 3.1.4.12). Catalysed by sphingomyelin phosphodiesterase: smpd1 (117490319); sphingomyelin phosphodiesterase 2: smpd2b (117489888); sphingomyelin phosphodiesterase 3: smpd3 (117475821), smpd5 (117480457); sphingomyelin phosphodiesterase 4: smpd4 (117490698); ectonucleotide pyrophosphatase/phosphodiesterase family member 7: 117473470, 117473887, 117493177, zgc:153896 (117497537).
- N-Acylsphingosine <=> Galactosylceramide. Galactosylceramide + H2O <=> D-Galactose + N-Acylsphingosine (R03617, EC 3.2.1.46). Catalysed by galactosylceramidase: galcb.
- Galactosylceramide <=> GM4. Galactosylceramide + N-Acetylneuraminate <=> GM4 + H2O (R04018, EC 3.2.1.18). Catalysed by sialidase-1: neu1 (117478179); sialidase-2/3/4: neu4 (117470532), 117481541, 117481542, 117490162.
- Galactosylceramide <=> Sulfatide. Sulfatide + H2O <=> Galactosylceramide + Sulfate (R04856, EC 3.1.6.8). Catalysed by arylsulfatase A: arsa (117491610).
- N-Acylsphingosine <=> Ceramide 1-phosphate. Ceramide 1-phosphate + H2O <=> N-Acylsphingosine + Orthophosphate (R06522, EC 3.1.3.4). Catalysed by phospholipid phosphatase: 117473129, 117474702, plpp2a, plpp1a, 117488555, ppap2d, plpp2b, plpp3; sphingosine-1-phosphate phosphatase 1: 117492646, 117494616; sphingosine-1-phosphate phosphotase 2: sgpp2.
- N-Acylsphingosine <=> Sphingomyelin. N-Acylsphingosine + Phosphatidylcholine <=> Sphingomyelin + 1,2-Diacyl-sn-glycerol (R08969, EC 2.7.8.27). Catalysed by sphingomyelin synthase / ceramide phosphoethanolamine synthase / phosphatidylethanolamine phospholipase C: 117480843, sgms2a (117481694), 117499764.
- S-(Hydroxymethyl)glutathione <=> S-Formylglutathione. S-(Hydroxymethyl)glutathione + NAD+ <=> S-Formylglutathione + NADH + H+ (R06983, EC 1.1.1.284). Catalysed by S-(hydroxymethyl)glutathione dehydrogenase / alcohol dehydrogenase: 117486626, 117486635, 117486675, 117486676, 117486678, 117486679, 117486680, 117486681, 117486752, 117491028, 117491042.
- S-Formylglutathione <=> Formate. S-Formylglutathione + H2O <=> Formate + Glutathione (R00527, EC 3.1.2.12). Catalysed by S-formylglutathione hydrolase: esd (117476981), 117479186.
- (GlcNAc)2 (Man)5 (Asn)1 <=> (GlcNAc)3 (Man)5 (Asn)1. UDP-N-acetyl-D-glucosamine + G00012 <=> UDP + G00013 (R05983, EC 2.4.1.101). Catalysed by alpha-1,3-mannosyl-glycoprotein beta-1,2-N-acetylglucosaminyltransferase: mgat1a (117468572), mgat1b (117477967).
- (GalNAc)2 (GlcA)1 (S)2 <=> DWA-2. G12336 + H2O <=> DWA-2 + N-Acetylgalactosamine 4-sulfate (R07825, EC 3.2.1.35). Catalysed by hyaluronoglucosaminidase: hyal6, 117479738, 117479739, hyal4, 117483249, hyal2b, hyal1, hyal2a, hyal3, si:dkey-72l14.3.
- Molybdoenzyme molybdenum cofactor <=> Thio-molybdenum cofactor. Molybdoenzyme molybdenum cofactor + L-Cysteine + Reduced acceptor + H+ <=> Thio-molybdenum cofactor + L-Alanine + H2O + Acceptor (R11583, EC 2.8.1.9). Catalysed by molybdenum cofactor sulfurtransferase: mocos (117499424).
- Dopamine <=> 3,4-Dihydroxyphenylacetaldehyde. Dopamine + H2O + Oxygen <=> 3,4-Dihydroxyphenylacetaldehyde + Ammonia + Hydrogen peroxide (R04300, EC 1.4.3.21, 1.4.3.4). Catalysed by monoamine oxidase: maoa, si:ch211-127i16.2; primary-amine oxidase: 117469199, 117469300.
- Dopamine <=> 3-Methoxytyramine. S-Adenosyl-L-methionine + Dopamine <=> S-Adenosyl-L-homocysteine + 3-Methoxytyramine (R04301, EC 2.1.1.6). Catalysed by catechol O-methyltransferase: tomt (117470270), comtb (117475535), 117485221.
- 3-Methoxytyramine <=> 3-Methoxy-4-hydroxyphenylacetaldehyde. 3-Methoxytyramine + H2O + Oxygen <=> 3-Methoxy-4-hydroxyphenylacetaldehyde + Hydrogen peroxide + Ammonia (R04890, EC 1.4.3.4). Catalysed by monoamine oxidase: maoa, si:ch211-127i16.2.
- 3-Methoxy-4-hydroxyphenylacetaldehyde <=> Homovanillate. 3-Methoxy-4-hydroxyphenylacetaldehyde + NAD+ + H2O <=> Homovanillate + NADH + H+ (R04888, EC 1.2.1.5). Catalysed by aldehyde dehydrogenase (NAD(P)+): aldh3b1, aldh3b4.
- Homovanillate <=> 3,4-Dihydroxyphenylacetate. S-Adenosyl-L-methionine + 3,4-Dihydroxyphenylacetate <=> S-Adenosyl-L-homocysteine + Homovanillate (R03304, EC 2.1.1.6). Catalysed by catechol O-methyltransferase: tomt, comtb, 117485221.
- 3-Methoxy-4-hydroxyphenylacetaldehyde <=> Homovanillate. 3-Methoxy-4-hydroxyphenylacetaldehyde + NADP+ + H2O <=> Homovanillate + NADPH + H+ (R04889, EC 1.2.1.5). Catalysed by aldehyde dehydrogenase (NAD(P)+): aldh3b1, aldh3b4.
- gamma-L-Glutamyl-L-cysteine <=> 5-Oxoproline + L-Cysteine (R02743, EC 4.3.2.9). Catalysed by gamma-glutamylcyclotransferase: ggcta (117477995).
- 5-Oxoproline <=> L-Glutamate. ATP + 5-Oxoproline + 2 H2O <=> ADP + Orthophosphate + L-Glutamate (R00251, EC 3.5.2.9). Catalysed by 5-oxoprolinase (ATP-hydrolysing): oplah (117484105).
- Propanoate <=> Propanoyl-CoA. ATP + Propanoate + CoA <=> AMP + Diphosphate + Propanoyl-CoA (R00925, EC 6.2.1.1, 6.2.1.17). Catalysed by acetyl-CoA synthetase: acss2, acss1, acss2l; propionyl-CoA synthetase: acss3 (117484979).
- D-Tagatose 6-phosphate <=> D-Tagatose 1,6-bisphosphate. D-Tagatose 6-phosphate + ATP <=> D-Tagatose 1,6-bisphosphate + ADP (R03236, EC 2.7.1.11). Catalysed by 6-phosphofructokinase 1: 117483753, pfkpa, pfkla, pfkmb, 117494044.
- D-Tagatose 6-phosphate <=> D-Tagatose 1,6-bisphosphate. CTP + D-Tagatose 6-phosphate <=> CDP + D-Tagatose 1,6-bisphosphate (R03237, EC 2.7.1.11). Catalysed by 6-phosphofructokinase 1: 117483753, pfkpa, pfkla, pfkmb, 117494044.
- D-Tagatose 6-phosphate <=> D-Tagatose 1,6-bisphosphate. UTP + D-Tagatose 6-phosphate <=> UDP + D-Tagatose 1,6-bisphosphate (R03238, EC 2.7.1.11). Catalysed by 6-phosphofructokinase 1: 117483753, pfkpa, pfkla, pfkmb, 117494044.
- D-Tagatose 6-phosphate <=> D-Tagatose 1,6-bisphosphate. ITP + D-Tagatose 6-phosphate <=> IDP + D-Tagatose 1,6-bisphosphate (R03239, EC 2.7.1.11). Catalysed by 6-phosphofructokinase 1: 117483753, pfkpa, pfkla, pfkmb, 117494044.
- D-myo-Inositol 1,4,5-trisphosphate <=> 1D-myo-Inositol 1,4-bisphosphate. D-myo-Inositol 1,4,5-trisphosphate + H2O <=> 1D-myo-Inositol 1,4-bisphosphate + Orthophosphate (R03394, EC 3.1.3.56). Catalysed by inositol polyphosphate 5-phosphatase INPP5A: inpp5a, inpp5l; inositol polyphosphate 5-phosphatase INPP5J/K: inpp5ja, inpp5ka, inpp5kb, inpp5jb.
- 1D-myo-Inositol 1,4-bisphosphate <=> myo-Inositol 4-phosphate. 1D-myo-Inositol 1,4-bisphosphate + H2O <=> myo-Inositol 4-phosphate + Orthophosphate (R03393, EC 3.1.3.57). Catalysed by inositol polyphosphate 1-phosphatase: inpp1.
- myo-Inositol 4-phosphate <=> myo-Inositol. myo-Inositol 4-phosphate + H2O <=> myo-Inositol + Orthophosphate (R01186, EC 3.1.3.25). Catalysed by myo-inositol-1(or 4)-monophosphatase: impa1, 117485060, 117485074, 117498028, 117498386.
- D-myo-Inositol 1,4,5-trisphosphate <=> 1D-myo-Inositol 1,3,4,5-tetrakisphosphate. 1D-myo-Inositol 1,3,4,5-tetrakisphosphate + H2O <=> D-myo-Inositol 1,4,5-trisphosphate + Orthophosphate (R03434, EC 3.1.3.62). Catalysed by multiple inositol-polyphosphate phosphatase / 2,3-bisphosphoglycerate 3-phosphatase: 117468661, 117499931, 117499932.
- 1D-myo-Inositol 1,3,4,5-tetrakisphosphate <=> 1D-myo-Inositol 1,3,4-trisphosphate. ATP + 1D-myo-Inositol 1,3,4-trisphosphate <=> ADP + 1D-myo-Inositol 1,3,4,5-tetrakisphosphate (R03428, EC 2.7.1.159). Catalysed by inositol-1,3,4-trisphosphate 5/6-kinase / inositol-tetrakisphosphate 1-kinase: 117470023, itpk1b.
- D-myo-Inositol 1,4,5-trisphosphate <=> 1D-myo-Inositol 1,4,5,6-tetrakisphosphate. ATP + D-myo-Inositol 1,4,5-trisphosphate <=> ADP + 1D-myo-Inositol 1,4,5,6-tetrakisphosphate (R05800, EC 2.7.1.151). Catalysed by inositol-polyphosphate multikinase: ipmkb.
- 1D-myo-Inositol 1,4,5,6-tetrakisphosphate <=> 1D-myo-Inositol 1,3,4,5,6-pentakisphosphate. ATP + 1D-myo-Inositol 1,4,5,6-tetrakisphosphate <=> ADP + 1D-myo-Inositol 1,3,4,5,6-pentakisphosphate (R05801, EC 2.7.1.151). Catalysed by inositol-polyphosphate multikinase: ipmkb.
- Putrescine <=> 4-Aminobutyraldehyde. Putrescine + Oxygen + H2O <=> 4-Aminobutyraldehyde + Ammonia + Hydrogen peroxide (R01151, EC 1.4.3.22). Catalysed by diamine oxidase: aoc1.
- 4-Aminobutyraldehyde <=> 4-Aminobutanoate. 4-Aminobutyraldehyde + NADP+ + H2O <=> 4-Aminobutanoate + NADPH + H+ (R01986, EC 1.2.1.3). Catalysed by aldehyde dehydrogenase (NAD+): 117468703, 117468704, 117470728, aldh16a1, aldh3a2b; aldehyde dehydrogenase family 9 member A1: aldh9a1b, aldh9a1a.1; aldehyde dehydrogenase family 7 member A1: aldh7a1.
- 4-Aminobutyraldehyde <=> 4-Aminobutanoate. 4-Aminobutyraldehyde + NAD+ + H2O <=> 4-Aminobutanoate + NADH + H+ (R02549, EC 1.2.1.3). Catalysed by aldehyde dehydrogenase (NAD+): 117468703, 117468704, 117470728, aldh16a1, aldh3a2b; aldehyde dehydrogenase family 9 member A1: aldh9a1b, aldh9a1a.1; aldehyde dehydrogenase family 7 member A1: aldh7a1.
- N-Methylputrescine <=> 1-Methylpyrrolinium. N-Methylputrescine + Oxygen + H+ <=> 1-Methylpyrrolinium + Hydrogen peroxide + Ammonia (R04027, EC 1.4.3.21). Catalysed by primary-amine oxidase: 117469199, 117469300.
- Putrescine <=> N-Acetylputrescine. Acetyl-CoA + Putrescine <=> CoA + N-Acetylputrescine (R01154, EC 2.3.1.57). Catalysed by diamine N-acetyltransferase: si:dkey-19b23.15 (117488140), sat2b (117490147), 117490540, 117490624, 117490625, 117490773, 117494392.
- Spermidine <=> Spermine. S-Adenosylmethioninamine + Spermidine <=> 5'-Methylthioadenosine + Spermine (R02869, EC 2.5.1.22). Catalysed by spermine synthase: sms (117490220).
- 5-Hydroxy-L-tryptophan <=> 5-Hydroxy-N-formylkynurenine. 5-Hydroxy-L-tryptophan + Oxygen <=> 5-Hydroxy-N-formylkynurenine (R02702, EC 1.13.11.52). Catalysed by indoleamine 2,3-dioxygenase: ido1, 117499780.
- 5-Hydroxy-N-formylkynurenine <=> 5-Hydroxykynurenine. 5-Hydroxy-N-formylkynurenine + H2O <=> 5-Hydroxykynurenine + Formate (R04911, EC 3.5.1.9). Catalysed by arylformamidase: afmid.
- L-Noradrenaline <=> 3,4-Dihydroxymandelaldehyde. L-Noradrenaline + H2O + Oxygen <=> 3,4-Dihydroxymandelaldehyde + Ammonia + Hydrogen peroxide (R02532, EC 1.4.3.4). Catalysed by monoamine oxidase: maoa, si:ch211-127i16.2.
- 3,4-Dihydroxymandelaldehyde <=> L-Adrenaline. L-Adrenaline + H2O + Oxygen <=> 3,4-Dihydroxymandelaldehyde + Methylamine + Hydrogen peroxide (R02919, EC 1.4.3.4). Catalysed by monoamine oxidase: maoa, si:ch211-127i16.2.
- L-Adrenaline <=> L-Metanephrine. S-Adenosyl-L-methionine + L-Adrenaline <=> S-Adenosyl-L-homocysteine + L-Metanephrine (R02920, EC 2.1.1.6). Catalysed by catechol O-methyltransferase: tomt, comtb, 117485221.
- L-Metanephrine <=> 3-Methoxy-4-hydroxyphenylglycolaldehyde. L-Metanephrine + H2O + Oxygen <=> 3-Methoxy-4-hydroxyphenylglycolaldehyde + Hydrogen peroxide + Methylamine (R04894, EC 1.4.3.4). Catalysed by monoamine oxidase: maoa, si:ch211-127i16.2.
- 3-Methoxy-4-hydroxyphenylglycolaldehyde <=> 3-Methoxy-4-hydroxymandelate. 3-Methoxy-4-hydroxyphenylglycolaldehyde + NAD+ + H2O <=> 3-Methoxy-4-hydroxymandelate + NADH + H+ (R04891, EC 1.2.1.5). Catalysed by aldehyde dehydrogenase (NAD(P)+): aldh3b1, aldh3b4.
- 3-Methoxy-4-hydroxyphenylglycolaldehyde <=> 3-Methoxy-4-hydroxymandelate. 3-Methoxy-4-hydroxyphenylglycolaldehyde + NADP+ + H2O <=> 3-Methoxy-4-hydroxymandelate + NADPH + H+ (R04892, EC 1.2.1.5). Catalysed by aldehyde dehydrogenase (NAD(P)+): aldh3b1, aldh3b4.
- 3,4-Dihydroxymandelaldehyde <=> 3,4-Dihydroxyphenylethyleneglycol. 3,4-Dihydroxyphenylethyleneglycol + NAD+ <=> 3,4-Dihydroxymandelaldehyde + NADH + H+ (R04880, EC 1.1.1.1). Catalysed by S-(hydroxymethyl)glutathione dehydrogenase / alcohol dehydrogenase: 117486626, 117486635, 117486675, 117486676, 117486678, 117486679, 117486680, 117486681, 117486752, 117491028, 117491042.
- 3,4-Dihydroxyphenylethyleneglycol <=> 3-Methoxy-4-hydroxyphenylethyleneglycol. S-Adenosyl-L-methionine + 3,4-Dihydroxyphenylethyleneglycol <=> S-Adenosyl-L-homocysteine + 3-Methoxy-4-hydroxyphenylethyleneglycol (R04881, EC 2.1.1.6). Catalysed by catechol O-methyltransferase: tomt, comtb, 117485221.
- 3,4-Dihydroxymandelaldehyde <=> 3,4-Dihydroxymandelate. 3,4-Dihydroxymandelaldehyde + NAD+ + H2O <=> 3,4-Dihydroxymandelate + NADH + H+ (R04882, EC 1.2.1.5). Catalysed by aldehyde dehydrogenase (NAD(P)+): aldh3b1, aldh3b4.
- 3,4-Dihydroxymandelate <=> 3-Methoxy-4-hydroxymandelate. S-Adenosyl-L-methionine + 3,4-Dihydroxymandelate <=> S-Adenosyl-L-homocysteine + 3-Methoxy-4-hydroxymandelate (R04887, EC 2.1.1.6). Catalysed by catechol O-methyltransferase: tomt, comtb, 117485221.
- 3,4-Dihydroxymandelaldehyde <=> 3,4-Dihydroxymandelate. 3,4-Dihydroxymandelaldehyde + NADP+ + H2O <=> 3,4-Dihydroxymandelate + NADPH + H+ (R04883, EC 1.2.1.5). Catalysed by aldehyde dehydrogenase (NAD(P)+): aldh3b1, aldh3b4.
- L-Noradrenaline <=> L-Normetanephrine. S-Adenosyl-L-methionine + L-Noradrenaline <=> S-Adenosyl-L-homocysteine + L-Normetanephrine (R02534, EC 2.1.1.6). Catalysed by catechol O-methyltransferase: tomt, comtb, 117485221.
- L-Normetanephrine <=> 3-Methoxy-4-hydroxyphenylglycolaldehyde. L-Normetanephrine + H2O + Oxygen <=> 3-Methoxy-4-hydroxyphenylglycolaldehyde + Ammonia + Hydrogen peroxide (R04893, EC 1.4.3.4). Catalysed by monoamine oxidase: maoa, si:ch211-127i16.2.
- L-Glutamate 5-semialdehyde <=> L-Glutamate. L-Glutamate 5-semialdehyde + NAD+ + H2O <=> L-Glutamate + NADH + H+ (R00245, EC 1.2.1.88). Catalysed by 1-pyrroline-5-carboxylate dehydrogenase: aldh4a1.
- 3'-Phosphoadenylyl sulfate <=> Adenylyl sulfate. 3'-Phosphoadenylyl sulfate + H2O <=> Adenylyl sulfate + Orthophosphate (R00508, EC 3.1.3.7). Catalysed by 3'(2'), 5'-bisphosphate nucleotidase: bpnt1 (117486933); Golgi-resident PAP phosphatase: bpnt2 (117473872).
- D-Galactose <=> Galactitol. D-Galactose + NADH + H+ <=> Galactitol + NAD+ (R01093, EC 1.1.1.21). Catalysed by aldehyde reductase: 117483318.
- D-Galactose <=> Galactitol. D-Galactose + NADPH + H+ <=> Galactitol + NADP+ (R01095, EC 1.1.1.21). Catalysed by aldehyde reductase: 117483318.
- UDP-alpha-D-galactose <=> Lactose. UDP-alpha-D-galactose + D-Glucose <=> UDP + Lactose (R00503, EC 2.4.1.22). Catalysed by beta-1,4-galactosyltransferase 1: 117482566, b4galt1l, 117484079; beta-1,4-galactosyltransferase 2: b4galt2.
- Lactose <=> alpha-D-Glucose + D-Galactose. Lactose + H2O <=> alpha-D-Glucose + D-Galactose (R01678, EC 3.2.1.108, 3.2.1.23). Catalysed by lactase-phlorizin hydrolase: 117485876, 117485937; beta-galactosidase: glb1.
- Raffinose <=> Sucrose. Raffinose + H2O <=> D-Galactose + Sucrose (R01103, EC 3.2.1.22). Catalysed by alpha-galactosidase: gla (117488530).
- Melibiose <=> D-Glucose. Melibiose + H2O <=> D-Galactose + D-Glucose (R01101, EC 3.2.1.22). Catalysed by alpha-galactosidase: gla.
- D-Gal alpha 1->6D-Gal alpha 1->6D-Glucose <=> D-Galactose. D-Gal alpha 1->6D-Gal alpha 1->6D-Glucose + H2O <=> D-Galactose + Melibiose (R05549, EC 3.2.1.22). Catalysed by alpha-galactosidase: gla.
- Raffinose <=> Stachyose. Stachyose + H2O <=> Raffinose + D-Galactose (R03634, EC 3.2.1.22). Catalysed by alpha-galactosidase: gla.
- 1-Alkyl-2-acylglycerol <=> 1-Alkyl-2-acylglycerophosphoethanolamine. CDP-ethanolamine + 1-Alkyl-2-acylglycerol <=> CMP + 1-Alkyl-2-acylglycerophosphoethanolamine (R06364, EC 2.7.8.1). Catalysed by ethanolaminephosphotransferase: selenoi; choline/ethanolamine phosphotransferase: cept1b.
- sn-Glycerol 3-phosphate <=> Glycerone phosphate. sn-Glycerol 3-phosphate + NAD+ <=> Glycerone phosphate + NADH + H+ (R00842, EC 1.1.1.8). Catalysed by glycerol-3-phosphate dehydrogenase (NAD+): 117477409, 117479559, gpd1b (117489951).
- sn-Glycerol 3-phosphate <=> Glycerol. ATP + Glycerol <=> ADP + sn-Glycerol 3-phosphate (R00847, EC 2.7.1.30). Catalysed by glycerol kinase: 117485612, gk (117498974).
- sn-Glycerol 3-phosphate <=> Glycerone phosphate. sn-Glycerol 3-phosphate + FAD <=> Glycerone phosphate + FADH2 (R00848, EC 1.1.5.3). Catalysed by glycerol-3-phosphate dehydrogenase: gpd2 (117477418).
- Acylglycerone phosphate <=> O-Alkylglycerone phosphate. Acylglycerone phosphate + Long-chain alcohol <=> O-Alkylglycerone phosphate + Long-chain acid anion (R04311, EC 2.5.1.26). Catalysed by alkyldihydroxyacetonephosphate synthase: agps (117481171).
- 1-Alkyl-2-acetyl-sn-glycerol <=> 2-Acetyl-1-alkyl-sn-glycero-3-phosphocholine. CDP-choline + 1-Alkyl-2-acetyl-sn-glycerol <=> CMP + 2-Acetyl-1-alkyl-sn-glycero-3-phosphocholine (R04321, EC 2.7.8.2). Catalysed by diacylglycerol cholinephosphotransferase: chpt1; choline/ethanolamine phosphotransferase: cept1b.
- 2-Acetyl-1-alkyl-sn-glycero-3-phosphocholine <=> 1-Organyl-2-lyso-sn-glycero-3-phosphocholine. Acetyl-CoA + 1-Organyl-2-lyso-sn-glycero-3-phosphocholine <=> CoA + 2-Acetyl-1-alkyl-sn-glycero-3-phosphocholine (R03437, EC 2.3.1.67). Catalysed by lysophosphatidylcholine acyltransferase / lyso-PAF acetyltransferase: 117480671, 117482926, lpcat2 (117496673).
- 1-Organyl-2-lyso-sn-glycero-3-phosphocholine <=> 1-Radyl-2-acyl-sn-glycero-3-phosphocholine. Acyl-CoA + 1-Organyl-2-lyso-sn-glycero-3-phosphocholine <=> CoA + 1-Radyl-2-acyl-sn-glycero-3-phosphocholine (R03438, EC 2.3.1.23). Catalysed by lysophosphatidylcholine acyltransferase / lyso-PAF acetyltransferase: 117480671, 117482926, lpcat2.
- 1-Organyl-2-lyso-sn-glycero-3-phosphocholine <=> 1-Radyl-2-acyl-sn-glycero-3-phosphocholine. 1-Radyl-2-acyl-sn-glycero-3-phosphocholine + H2O <=> 1-Organyl-2-lyso-sn-glycero-3-phosphocholine + Carboxylate (R07387, EC 3.1.1.4). Catalysed by secretory phospholipase A2: proca1, 117472557, pla2g1b, pla2g3, 117478946, 117478948, 117478949, 117478987, 117480992, pla2g12a, zgc:92162; phospholipase B1, membrane-associated: plb1, 117474604, 117486911; cytosolic phospholipase A2: 117469266, 117469267, 117476053, pla2g4ab; calcium-independent phospholipase A2: pla2g6; HRAS-like suppressor 3: 117469955, 117476460, plaat1l, 117489361, 117497743, 117497745.
- 2-Acetyl-1-alkyl-sn-glycero-3-phosphocholine <=> 1-Organyl-2-lyso-sn-glycero-3-phosphocholine. 2-Acetyl-1-alkyl-sn-glycero-3-phosphocholine + H2O <=> 1-Organyl-2-lyso-sn-glycero-3-phosphocholine + Acetate (R04452, EC 3.1.1.47). Catalysed by platelet-activating factor acetylhydrolase: pla2g7 (117498447); platelet-activating factor acetylhydrolase IB subunit alpha: 117470298, pafah1b1b (117490273); platelet-activating factor acetylhydrolase IB subunit beta/gamma: pafah1b2 (117469242), pafah1b3 (117477296).
- 1,2-Diacyl-sn-glycerol <=> Phosphatidate. ATP + 1,2-Diacyl-sn-glycerol <=> ADP + Phosphatidate (R02240, EC 2.7.1.107). Catalysed by diacylglycerol kinase (ATP): 117475728, dgkza (117477444), dgke (117481650), 117482571, dgki (117485017), dgkaa (117487498), dgkab (117489792), dgkg (117495311), dgkh (117496059), 117496603, dgkb (117500504).
- N-Acetyl-D-glucosamine 6-phosphate <=> D-Glucosamine 6-phosphate. N-Acetyl-D-glucosamine 6-phosphate + H2O <=> D-Glucosamine 6-phosphate + Acetate (R02059, EC 3.5.1.25). Catalysed by N-acetylglucosamine-6-phosphate deacetylase: amdhd2 (117493219).
- cis-4-Hydroxy-D-proline <=> 1-Pyrroline-4-hydroxy-2-carboxylate. cis-4-Hydroxy-D-proline + Oxygen <=> 1-Pyrroline-4-hydroxy-2-carboxylate + Hydrogen peroxide (R04221, EC 1.4.3.3). Catalysed by D-amino-acid oxidase: 117496805.
- 3-(Methylthio)propanoate <=> 1,2-Dihydroxy-5-(methylthio)pent-1-en-3-one. 1,2-Dihydroxy-5-(methylthio)pent-1-en-3-one + Oxygen <=> 3-(Methylthio)propanoate + Formate + CO (R07363, EC 1.13.11.53). Catalysed by 1,2-dihydroxy-3-keto-5-methylthiopentene dioxygenase: adi1, 117481432.
- Ethylene oxide <=> Ethylene glycol. Ethylene oxide + H2O <=> Ethylene glycol (R05842, EC 3.3.2.10). Catalysed by soluble epoxide hydrolase / lipid-phosphate phosphatase: ephx2 (117486807).
- Phytic acid <=> 1-Diphosinositol pentakisphosphate. ATP + Phytic acid <=> ADP + 1-Diphosinositol pentakisphosphate (R05799, EC 2.7.4.24). Catalysed by inositol-hexakisphosphate/diphosphoinositol-pentakisphosphate 1-kinase: ppip5k1a (117471326), ppip5k1b (117497232).
- 1-Diphosinositol pentakisphosphate <=> 1D-myo-Inositol 1,5-bis(diphosphate) 2,3,4,6-tetrakisphosphate. ATP + 1-Diphosinositol pentakisphosphate <=> ADP + 1D-myo-Inositol 1,5-bis(diphosphate) 2,3,4,6-tetrakisphosphate (R10548, EC 2.7.4.21). Catalysed by inositol-hexakisphosphate 5-kinase: 117475478, ip6k2b (117489485), ip6k1 (117497852).
- Phytic acid <=> 5-PP-InsP5. ATP + Phytic acid <=> ADP + 5-PP-InsP5 (R09087, EC 2.7.4.21). Catalysed by inositol-hexakisphosphate 5-kinase: 117475478, ip6k2b, ip6k1.
- 5-PP-InsP5 <=> 1D-myo-Inositol 1,5-bis(diphosphate) 2,3,4,6-tetrakisphosphate. ATP + 5-PP-InsP5 <=> ADP + 1D-myo-Inositol 1,5-bis(diphosphate) 2,3,4,6-tetrakisphosphate (R08964, EC 2.7.4.24). Catalysed by inositol-hexakisphosphate/diphosphoinositol-pentakisphosphate 1-kinase: ppip5k1a, ppip5k1b.
- Calcidiol <=> Secalciferol. Calcidiol + 2 Reduced adrenal ferredoxin + 2 H+ + Oxygen <=> Secalciferol + 2 Oxidized adrenal ferredoxin + H2O (R09516, EC 1.14.15.16). Catalysed by vitamin D3 24-hydroxylase: cyp24a1 (117489819).
- Calcitriol <=> Calcitetrol. Calcitriol + 2 Reduced adrenal ferredoxin + 2 H+ + Oxygen <=> Calcitetrol + 2 Oxidized adrenal ferredoxin + H2O (R09515, EC 1.14.15.16). Catalysed by vitamin D3 24-hydroxylase: cyp24a1.
- 1-Acylglycerol <=> 1-Acyl-sn-glycerol 3-phosphate. ATP + 1-Acylglycerol <=> ADP + 1-Acyl-sn-glycerol 3-phosphate (R02757, EC 2.7.1.94). Catalysed by acylglycerol kinase: agk (117491975).
- 1-Acylglycerol <=> 1,2-Diacyl-sn-glycerol. Acyl-CoA + 1-Acylglycerol <=> CoA + 1,2-Diacyl-sn-glycerol (R03755, EC 2.3.1.22). Catalysed by 2-acylglycerol O-acyltransferase 2: mogat2 (117472130), mogat3a (117475801).
- 1-Acylglycerol <=> 1,2-Diacyl-sn-glycerol. 2,3-Dehydroacyl-CoA + 1-Acylglycerol <=> CoA + 1,2-Diacyl-sn-glycerol (R03756, EC 2.3.1.22). Catalysed by 2-acylglycerol O-acyltransferase 2: mogat2, mogat3a.
- Lactosylceramide <=> Globotriaosylceramide. H2O + Globotriaosylceramide <=> D-Galactose + Lactosylceramide (R05961, EC 3.2.1.22). Catalysed by alpha-galactosidase: gla.
- Globotriaosylceramide <=> Globoside. H2O + Globoside <=> N-Acetyl-D-galactosamine + Globotriaosylceramide (R05963, EC 3.2.1.52). Catalysed by hexosaminidase: hexb, hexa.
- Galactosylgloboside <=> Monosialylgalactosylgloboside. CMP-N-acetylneuraminate + Galactosylgloboside <=> CMP + Monosialylgalactosylgloboside (R05967, EC 2.4.3.2). Catalysed by beta-galactoside alpha-2,3-sialyltransferase (sialyltransferase 4A): 117482807; beta-galactoside alpha-2,3-sialyltransferase (sialyltransferase 4B): st3gal2.
- Monosialylgalactosylgloboside <=> V3(NeuAc)2-Gb5Cer. Monosialylgalactosylgloboside + CMP-N-acetylneuraminate <=> V3(NeuAc)2-Gb5Cer + CMP (R13175, EC 2.4.3.8). Catalysed by alpha-N-acetylneuraminate alpha-2,8-sialyltransferase (sialyltransferase 8A): st8sia1.
- Lactosylceramide <=> iGb3-Cer. UDP-D-galactose + Lactosylceramide <=> UDP + iGb3-Cer (R11320, EC 2.4.1.87). Catalysed by alpha-1,3-galactosyltransferase 2: 117489403, 117489404.
- GM3 <=> GM2. UDP-N-acetyl-D-galactosamine + GM3 <=> UDP + GM2 (R05939, EC 2.4.1.92). Catalysed by (N-Acetylneuraminyl)-galactosylglucosylceramide N-acetylgalactosaminyltransferase: b4galnt1b (117490021), b4galnt1a (117494271).
- GM2 <=> GM1. UDP-D-galactose + GM2 <=> UDP + GM1 (R05941, EC 2.4.1.62). Catalysed by ganglioside galactosyltransferase: b3galt4 (117479379).
- GM1 <=> GD1a. CMP-N-acetylneuraminate + GM1 <=> CMP + GD1a (R05942, EC 2.4.3.2). Catalysed by beta-galactoside alpha-2,3-sialyltransferase (sialyltransferase 4A): 117482807; beta-galactoside alpha-2,3-sialyltransferase (sialyltransferase 4B): st3gal2.
- GD1a <=> GT1a. CMP-N-acetylneuraminate + GD1a <=> CMP + GT1a (R05943, EC 2.4.3.-). Catalysed by alpha-N-acetyl-neuraminate alpha-2,8-sialyltransferase (sialyltransferase 8E): st8sia5.
- GM2 <=> GM1. GM1 + H2O <=> GM2 + D-Galactose (R06010, EC 3.2.1.23). Catalysed by beta-galactosidase: glb1.
- GM3 <=> GM2. GM2 + H2O <=> GM3 + N-Acetyl-D-galactosamine (R06004, EC 3.2.1.52). Catalysed by hexosaminidase: hexb, hexa.
- GD3 <=> GD2. UDP-N-acetyl-D-galactosamine + GD3 <=> UDP + GD2 (R05946, EC 2.4.1.92). Catalysed by (N-Acetylneuraminyl)-galactosylglucosylceramide N-acetylgalactosaminyltransferase: b4galnt1b, b4galnt1a.
- GD2 <=> GD1b. UDP-D-galactose + GD2 <=> UDP + GD1b (R05948, EC 2.4.1.62). Catalysed by ganglioside galactosyltransferase: b3galt4.
- GD1b <=> GT1b. CMP-N-acetylneuraminate + GD1b <=> CMP + GT1b (R05949, EC 2.4.3.2). Catalysed by beta-galactoside alpha-2,3-sialyltransferase (sialyltransferase 4A): 117482807; beta-galactoside alpha-2,3-sialyltransferase (sialyltransferase 4B): st3gal2.
- GT1b <=> GQ1b. CMP-N-acetylneuraminate + GT1b <=> CMP + GQ1b (R05950, EC 2.4.99.-). Catalysed by alpha-N-acetyl-neuraminate alpha-2,8-sialyltransferase (sialyltransferase 8E): st8sia5.
- GT3 <=> GT2. UDP-N-acetyl-D-galactosamine + GT3 <=> UDP + GT2 (R05952, EC 2.4.1.92). Catalysed by (N-Acetylneuraminyl)-galactosylglucosylceramide N-acetylgalactosaminyltransferase: b4galnt1b, b4galnt1a.
- GT2 <=> GT1c. UDP-D-galactose + GT2 <=> UDP + GT1c (R05953, EC 2.4.1.62). Catalysed by ganglioside galactosyltransferase: b3galt4.
- Choline phosphate <=> Choline. Choline phosphate + H2O <=> Choline + Orthophosphate (R06871, EC 3.1.3.75). Catalysed by phosphoethanolamine/phosphocholine phosphatase: 117473323, phospho1 (117492068).
- Phosphatidylethanolamine <=> Phosphatidate. Phosphatidylethanolamine + H2O <=> Ethanolamine + Phosphatidate (R02051, EC 3.1.4.4). Catalysed by phospholipase D1/2: pld2, pld1a, pld1b; phospholipase D3/4: pld3, pld7, 117479079.
- Phosphatidylethanolamine <=> Phosphatidylserine. Phosphatidylethanolamine + L-Serine <=> Phosphatidylserine + Ethanolamine (R07376, EC 2.7.8.29). Catalysed by phosphatidylserine synthase 2: ptdss2 (117497472).
- CDP-diacylglycerol <=> Phosphatidylglycerophosphate. CDP-diacylglycerol + sn-Glycerol 3-phosphate <=> CMP + Phosphatidylglycerophosphate (R01801, EC 2.7.8.5). Catalysed by CDP-diacylglycerol---glycerol-3-phosphate 3-phosphatidyltransferase: 117473585.
- CDP-diacylglycerol + Phosphatidylglycerol <=> Cardiolipin. Phosphatidylglycerol + CDP-diacylglycerol <=> Cardiolipin + CMP (R02030, EC 2.7.8.41). Catalysed by cardiolipin synthase (CMP-forming): crls1 (117487252).
- D-Glucose 6-phosphate <=> D-Glucose. ATP + D-Glucose <=> ADP + D-Glucose 6-phosphate (R00299, EC 2.7.1.1, 2.7.1.2). Catalysed by hexokinase: 117471244, hk1, 117481641, 117490391, hk2; glucokinase: gck.
- D-Glucose 6-phosphate <=> D-Glucose. D-Glucose 6-phosphate + H2O <=> D-Glucose + Orthophosphate (R00303, EC 3.1.3.9). Catalysed by glucose-6-phosphatase: g6pca.2, g6pca.1, g6pc3.
- D-Glucose 6-phosphate <=> D-Fructose 6-phosphate (R00771, EC 5.3.1.9). Catalysed by glucose-6-phosphate isomerase: 117469670, gpib.
- D-Glucose 6-phosphate <=> 1D-myo-Inositol 3-phosphate (R07324, EC 5.5.1.4). Catalysed by myo-inositol-1-phosphate synthase: 117476098.
- D-Ornithine <=> 5-Amino-2-oxopentanoic acid. D-Ornithine + H2O + Oxygen <=> 5-Amino-2-oxopentanoic acid + Ammonia + Hydrogen peroxide (R02457, EC 1.4.3.3). Catalysed by D-amino-acid oxidase: 117496805.
- Lactosylceramide <=> Glucosylceramide. Lactosylceramide + H2O <=> Glucosylceramide + D-Galactose (R03355, EC 3.2.1.23). Catalysed by beta-galactosidase: glb1.
- Lactosylceramide <=> GA2. UDP-N-acetyl-D-galactosamine + Lactosylceramide <=> UDP + GA2 (R05938, EC 2.4.1.92). Catalysed by (N-Acetylneuraminyl)-galactosylglucosylceramide N-acetylgalactosaminyltransferase: b4galnt1b, b4galnt1a.

Name of this pathway: Metabolic pathways - Trematomus bernacchii (emerald rockcod)
KEGG pathway tben01100
